AGORA2 Enterococcus durans ATCC 6056: Nucleotide interconversion
Organism: Enterococcus durans ATCC 6056
66 reactions and 38 genes.

- 2,3-cyclic UMP(1-) + Water => 3-UMP(2-) + proton in the cytosol. 2,3-Cyclic UMP 3-nucleotidohydrolase (EC 3.1.4.16), encoded by g.29871.CDS.263.
- 2,3-Cyclic CMP + Water => 3-cmp + proton in the cytosol. 2,3-Cyclic CMP 3-nucleotidohydrolase (EC 3.1.4.16), encoded by g.29871.CDS.263.
- 2,3-Cyclic AMP + Water => 3-AMP(2-) + proton in the cytosol. 2,3-Cyclic AMP 3-nucleotidohydrolase (EC 3.1.4.16), encoded by g.29871.CDS.263.
- 2,3-Cyclic GMP + Water => 3-GMP + proton in the cytosol. 2,3-Cyclic GMP 3-nucleotidohydrolase (EC 3.1.4.16), encoded by g.29871.CDS.263.
- ATP + Deoxycytidine <=> ADP + dCMP + proton in the cytosol. deoxycytidine kinase (EC 2.7.1.74), no gene assigned.
- ATP + dCMP <=> ADP + dCDP in the cytosol. Cytidylate Kinase (dCMP) (EC 2.7.4.13, 2.7.4.14, 2.7.4.25), encoded by g.29871.CDS.2213.
- AMP + dCTP <=> ADP + dCDP in the cytosol. adenylate kinase (dCTP), encoded by 1140001.4.118_17.peg.
- ATP + dCDP <=> ADP + dCTP in the cytosol. Nucleoside-Diphosphate Kinase (ATP:dCDP) (EC 2.7.4.6), encoded by g.29871.CDS.943.
- AMP + ATP <=> 2 ADP in the cytosol. Adenylate Kinase (EC 2.7.4.3), encoded by 1140001.4.118_17.peg.
- AMP + GTP <=> ADP + GDP in the cytosol. Adentylate Kinase (GTP) (EC 2.7.4.10, 2.7.4.4), encoded by 1140001.4.118_17.peg.
- ATP => 3,5-cyclic AMP(1-) + Diphosphate in the cytosol. Adenylate Cyclase (EC 4.6.1.1), encoded by g.29871.CDS.1409 or g.29871.CDS.1409.
- 3,5-cyclic AMP(1-) + Water => AMP + proton in the cytosol. 3, 5-Cyclic-Nucleotide Phosphodiesterase (EC 3.1.4.17, 3.1.4.53), encoded by g.29871.CDS.396.
- Adenosine + ATP => ADP + AMP + proton in the cytosol. Adenosine Kinase (EC 2.7.1.20, 2.7.1.74), encoded by g.29871.CDS.2733.
- ADPribose + Water => AMP + 2 proton + alpha-D-Ribose 5-phosphate in the cytosol. ADPribose Diphosphatase (EC 3.6.1.13), encoded by g.29871.CDS.533 or g.29871.CDS.601.
- Water + adenosine 3,5-bismonophosphate(4-) => AMP + hydrogenphosphate in the cytosol. 3, 5-Bisphosphate Nucleotidase (EC 3.1.3.7, 3.1.3.97), no gene assigned.
- ATP + Cytidine => ADP + CMP + proton in the cytosol. ATPcytidine 5-Phosphotransferase (EC 2.7.1.213, 2.7.1.48), encoded by g.29871.CDS.605.
- Cytidine + GTP => CMP + GDP + proton in the cytosol. cytidine kinase (GTP) (EC 2.7.1.213, 2.7.1.48), encoded by g.29871.CDS.605.
- ATP + CMP <=> ADP + CDP in the cytosol. Cytidylate Kinase (CMP) (EC 2.7.4.14, 2.7.4.25), encoded by g.29871.CDS.2213.
- AMP + CTP <=> ADP + CDP in the cytosol. adenylate kinase (CTP), encoded by 1140001.4.118_17.peg.
- ATP + CDP <=> ADP + CTP in the cytosol. Nucleoside-Diphosphate Kinase (ATP:CDP) (EC 2.7.4.6), encoded by g.29871.CDS.943.
- CTP + Reduced thioredoxin => dCTP + Water + Oxidized thioredoxin in the cytosol. ribonucleoside-triphosphate reductase (CTP) (EC 1.17.4.2), encoded by g.29871.CDS.666.
- CDP + Reduced thioredoxin => dCDP + Water + Oxidized thioredoxin in the cytosol. Ribonucleoside-Diphosphate Reductase (CDP) (EC 1.17.4.1), encoded by g.29871.CDS.1095 and g.29871.CDS.56 and g.29871.CDS.1954.
- ATP + 2-deoxyadenosine => ADP + dAMP(2-) + proton in the cytosol. Deoxyadenosine Kinase (EC 2.7.1.145, 2.7.1.74, 2.7.1.76), encoded by (g.29871.CDS.955 or g.29871.CDS.553 or g.29871.CDS.1497 or g.29871.CDS.104) and (g.29871.CDS.553 or g.29871.CDS.955 or g.29871.CDS.1497 or g.29871.CDS.104).
- ATP + dAMP(2-) <=> ADP + dADP in the cytosol. ATP:AMP Phosphotransferase Ec:2.7.4.11, encoded by g.29871.CDS.978.
- AMP + dATP <=> ADP + dADP in the cytosol. adenylate kinase (dATP), encoded by 1140001.4.118_17.peg.
- dATP + GMP <=> dADP + GDP in the cytosol. guanylate kinase (GMPdATP) (EC 2.7.4.8), encoded by g.29871.CDS.2798 or g.29871.CDS.2631.
- ATP + dADP <=> ADP + dATP in the cytosol. Nucleoside-Diphosphate Kinase (ATP:dADP) (EC 2.7.4.6), encoded by g.29871.CDS.943.
- ATP + Deoxyuridine => ADP + dUMP + proton in the cytosol. Deoxyuridine Kinase (ATP:Deoxyuridine) (EC 2.7.1.145, 2.7.1.21), encoded by g.29871.CDS.976.
- dUMP + 5,10-Methylenetetrahydrofolate => 7,8-Dihydrofolate + dTMP in the cytosol. Thymidylate Synthase (EC 2.1.1.45), encoded by 1140001.4.2621_20.peg.
- ATP + dTMP => ADP + dTDP in the cytosol. DTMP Kinase (EC 2.7.4.12, 2.7.4.13, 2.7.4.9), encoded by g.29871.CDS.1839.
- AMP + dTTP <=> ADP + dTDP in the cytosol. adenylate kinase (dTTP), encoded by 1140001.4.118_17.peg.
- ATP + dTDP <=> ADP + dTTP in the cytosol. Nucleoside-Diphosphate Kinase (ATP:dTDP) (EC 2.7.4.6), encoded by g.29871.CDS.943.
- ATP + dUMP <=> ADP + dUDP in the cytosol. ATP:dUMP Phosphotransferase (EC 3.2.1.18), encoded by g.29871.CDS.1462 or (g.29871.CDS.2798 or g.29871.CDS.2631).
- AMP + dUTP <=> ADP + dUDP in the cytosol. adenylate kinase (dUTP), encoded by 1140001.4.118_17.peg.
- ATP + dUDP <=> ADP + dUTP in the cytosol. Nucleoside-Diphosphate Kinase (ATP:dUDP) (EC 2.7.4.6), encoded by g.29871.CDS.943.
- Deoxyuridine + hydrogenphosphate <=> 2-Deoxy-D-ribose 1-phosphate + uracil in the cytosol. Deoxyuridine Phosphorylase (EC 2.4.2.1, 2.4.2.2, 2.4.2.3, 2.4.2.4), encoded by (g.29871.CDS.827 or g.29871.CDS.739) or g.29871.CDS.768.
- ATP + GDP <=> ADP + GTP in the cytosol. Nucleoside-Diphosphate Kinase (ATP:GDP) (EC 2.7.4.6), encoded by g.29871.CDS.943.
- ATP + UDP <=> ADP + UTP in the cytosol. Nucleoside-Diphosphate Kinase (ATP:UDP) (EC 2.7.4.6), encoded by 1140001.4.644_16.peg.
- ATP + Ammonium + UTP => ADP + CTP + 2 proton + hydrogenphosphate in the cytosol. CTP Synthase (NH3) (EC 6.3.4.2), encoded by g.29871.CDS.1985 or g.29871.CDS.2681.
- Cytidine + UTP => CMP + proton + UDP in the cytosol. UTPcytidine 5-phosphotransferase (EC 2.7.1.48), encoded by g.29871.CDS.605.
- Reduced thioredoxin + UTP => dUTP + Water + Oxidized thioredoxin in the cytosol. ribonucleoside-triphosphate reductase (UTP) (EC 1.17.4.2), encoded by g.29871.CDS.666.
- AMP + UTP <=> ADP + UDP in the cytosol. Uridine triphosphate:AMP phosphotransferase (EC 2.7.4.10), encoded by 1140001.4.118_17.peg.
- 3,5-cyclic GMP(1-) + Water => GMP + proton in the cytosol. 3, 5-Cyclic-Nucleotide Phosphodiesterase (EC 3.1.4.17, 3.1.4.35), encoded by g.29871.CDS.396.
- ATP + GMP <=> ADP + GDP in the cytosol. Guanylate Kinase (GMP:ATP) (EC 2.7.4.8), encoded by (g.29871.CDS.2631 or g.29871.CDS.2798) or (g.29871.CDS.2631 or g.29871.CDS.2798).
- GMP + 2 proton + Nicotinamide adenine dinucleotide phosphate - reduced => IMP + Nicotinamide adenine dinucleotide phosphate + Ammonium in the cytosol. GMP Reductase (EC 1.7.1.7), encoded by 1140001.4.2498.peg.
- L-aspartate + GTP + IMP => N6-(1,2-Dicarboxyethyl)-AMP + GDP + 2 proton + hydrogenphosphate in the cytosol. Adenylosuccinate Synthase (EC 6.3.4.4), encoded by 1140001.4.32.peg.
- Water + IMP + Nicotinamide adenine dinucleotide => proton + Nicotinamide adenine dinucleotide - reduced + Xanthosine 5-phosphate in the cytosol. IMP Dehydrogenase (EC 1.1.1.205), encoded by 1140001.4.69_19.peg.
- ATP + L-glutamine + Water + Xanthosine 5-phosphate => AMP + L-glutamate + GMP + 2 proton + Diphosphate in the cytosol. GMP Synthase (EC 6.3.5.2), encoded by 1140001.4.4_17.peg.
- Adenosine + hydrogenphosphate <=> Adenine + alpha-D-Ribose 1-phosphate in the cytosol. Purine-Nucleoside Phosphorylase (Adenosine) (EC 2.4.2.1), encoded by g.29871.CDS.827 or g.29871.CDS.739.
- Adenine + Water + proton => Hypoxanthine + Ammonium in the cytosol. adenine deaminase (EC 3.5.4.2), encoded by g.29871.CDS.253.
- hydrogenphosphate + xanthosine <=> alpha-D-Ribose 1-phosphate + Xanthine in the cytosol. Purine-Nucleoside Phosphorylase (Xanthosine) (EC 2.4.2.-, 2.4.2.1), encoded by g.29871.CDS.739 or g.29871.CDS.827.
- ADP + Reduced thioredoxin => dADP + Water + Oxidized thioredoxin in the cytosol. Ribonucleoside-Diphosphate Reductase (ADP) (EC 1.17.4.1), encoded by g.29871.CDS.1095 and g.29871.CDS.1954 and g.29871.CDS.56.
- GDP + Reduced thioredoxin => dGDP + Water + Oxidized thioredoxin in the cytosol. Ribonucleoside-Diphosphate Reductase (GDP) (EC 1.17.4.1), encoded by g.29871.CDS.56 and g.29871.CDS.1954 and g.29871.CDS.1095.
- AMP + dGTP <=> ADP + dGDP in the cytosol. adenylate kinase (dGTP), encoded by 1140001.4.118_17.peg.
- ATP + dGMP <=> ADP + dGDP in the cytosol. Deoxyguanylate Kinase (dGMP:ATP) (EC 2.7.4.12, 2.7.4.13, 2.7.4.8), encoded by (g.29871.CDS.2631 or g.29871.CDS.2798) or (g.29871.CDS.2631 or g.29871.CDS.2798).
- ATP + dGDP <=> ADP + dGTP in the cytosol. Nucleoside-Diphosphate Kinase (ATP:dGDP) (EC 2.7.4.6), encoded by g.29871.CDS.943.
- dGTP + Water => Deoxyguanosine + triphosphate(5-) in the cytosol. Nucleoside triphosphate tripolyhydrolase (EC 3.1.5.1), encoded by g.29871.CDS.1493.
- ATP + Deoxyguanosine => ADP + dGMP + proton in the cytosol. ATP:Deoxyguanosine 5-Phosphotransferase (EC 2.7.1.113), encoded by ((g.29871.CDS.104 or g.29871.CDS.1497 or g.29871.CDS.553 or g.29871.CDS.955) and (g.29871.CDS.955 or g.29871.CDS.553 or g.29871.CDS.1497 or g.29871.CDS.104)) or (g.29871.CDS.553 or g.29871.CDS.955 or g.29871.CDS.1497 or g.29871.CDS.104).
- AMP + triphosphate(5-) <=> ADP + Diphosphate in the cytosol. adenylate kinase (Inorganic triphosphate) (EC 2.7.4.3), encoded by g.29871.CDS.978.
- Reduced thioredoxin + UDP => dUDP + Water + Oxidized thioredoxin in the cytosol. Ribonucleoside-Diphosphate Reductase (UDP) (EC 1.17.4.1), encoded by g.29871.CDS.1095 and g.29871.CDS.56 and g.29871.CDS.1954.
- ATP + Reduced thioredoxin => dATP + Water + Oxidized thioredoxin in the cytosol. ribonucleoside-triphosphate reductase (ATP) (EC 1.17.4.2), encoded by g.29871.CDS.666.
- GTP + Reduced thioredoxin => dGTP + Water + Oxidized thioredoxin in the cytosol. ribonucleoside-triphosphate reductase (GTP) (EC 1.17.4.2), encoded by g.29871.CDS.666.
- ATP + Thymidine => ADP + dTMP + proton in the cytosol. Thymidine Kinase (ATP:Thymidine) (EC 2.7.1.145, 2.7.1.21), encoded by g.29871.CDS.976.
- ATP + UMP <=> ADP + UDP in the cytosol. UMP Kinase (EC 2.7.4.14, 2.7.4.22, 2.7.4.4), encoded by 1140001.3.peg.151.
- Cytidine + ITP(3-) => CMP + proton + IDP(3-) in the cytosol. ITPcytidine 5-phosphotransferase (EC 2.7.4.14), encoded by g.29871.CDS.2213.
- ATP + IDP(3-) <=> ADP + ITP(3-) in the cytosol. Nucleoside-Diphosphate Kinase (ATP:IDP) (EC 2.7.4.6), encoded by g.29871.CDS.943.